One subsystem of AGORA2 Cutibacterium acnes HL038PA1, a genome-scale metabolic model of Cutibacterium acnes HL038PA1, version 2.01: 11 reactions and 18 genes.

1. 3-deoxy-D-arabino-heptulosonate 7-phosphate synthetase, EC 4.1.2.15
   D-Erythrose 4-phosphate + H2O + Phosphoenolpyruvate => 2-Dehydro-3-deoxy-D-arabino-heptonate 7-phosphate + phosphate  (cytosol)
   Genes: unknown gene and HMPREF9583_RS05260 and unknown gene

2. 3-dehydroquinate synthase, EC 4.2.3.4
   2-Dehydro-3-deoxy-D-arabino-heptonate 7-phosphate => 3-Dehydroquinate + phosphate  (cytosol)
   Genes: HMPREF9583_RS03095 or WP_002516868.1 or WP_002517435.1

3. 3-dehydroquinate dehydratase, irreversible, EC 4.2.1.10
   3-Dehydroquinate => 3-Dehydroshikimate + H2O  (cytosol)
   Genes: HMPREF9583_RS11440 or WP_002516132.1

4. shikimate dehydrogenase, EC 1.1.1.25
   3-Dehydroshikimate + H+ + NADPH <=> NADP+ + Shikimate  (cytosol)
   Genes: HMPREF9583_RS03110 or WP_002516773.1

5. shikimate kinase, EC 2.7.1.71
   ATP + Shikimate => ADP + H+ + Shikimate 5-phosphate  (cytosol)
   Genes: 765085.3.1836_1.peg

6. 3-phosphoshikimate 1-carboxyvinyltransferase, EC 2.5.1.19
   Phosphoenolpyruvate + Shikimate 5-phosphate <=> 5-O-(1-Carboxyvinyl)-3-phosphoshikimate + phosphate  (cytosol)
   Genes: 765085.3.1924_6.peg

7. chorismate synthase, EC 4.2.3.5
   5-O-(1-Carboxyvinyl)-3-phosphoshikimate => chorismate + phosphate  (cytosol)
   Genes: 765085.3.1835_9.peg

8. chorismate mutase, EC 5.4.99.5
   chorismate => Prephenate  (cytosol)
   Genes: 765085.3.1048_10.peg

9. L-arogenate:2-oxoglutarate aminotransferase, EC 2.6.1.57
   L-Arogenate + Oxaloacetate <=> L-aspartate + Prephenate  (cytosol)
   Genes: 765085.3.1516_21.peg or 765085.3.1517_21.peg or 765085.3.1806_20.peg or 765085.3.764_17.peg

10. Phenylalanine Transaminase, EC 2.6.1.1, 2.6.1.42, 2.6.1.5, 2.6.1.57, 2.6.1.58, 2.6.1.9
   2-Oxoglutarate + L-phenylalanine <=> L-glutamate + keto-phenylpyruvate  (cytosol)
   Genes: 765085.3.1516_21.peg or 765085.3.1517_21.peg or 765085.3.1806_20.peg or 765085.3.764_17.peg

11. L-Phenylalanine ammonia-lyase
   L-phenylalanine <=> trans-Cinnamate + Ammonium  (cytosol)
   Genes: WP_002518175.1 or HMPREF9583_RS01915

Subsystem: Phenylalanine metabolism